One subsystem of AGORA2 Escherichia coli DEC7D, a genome-scale metabolic model of Escherichia coli DEC7D, version 2.01: 22 reactions and 40 genes.

reaction | equation | compartment | EC | gene rule | PMID
Aminoacetone:Oxygen Oxidoreductase (Deaminating) (Flavin-Containing) | ammonioacetone + Water + O2 -> Hydrogen peroxide + methylglyoxal + Ammonium | cytosol | 1.4.3.21, 1.4.3.4, 1.4.3.6 | BC04_RS16750 | -
aspartate kinase, irreversible | L-aspartate + ATP -> 4-Phospho-L-aspartate + ADP | cytosol | - | 868168.3.178.peg or 868168.3.4720.peg or 868168.3.4809.peg | -
aspartate-semialdehyde dehydrogenase | L-Aspartate 4-semialdehyde + Nicotinamide adenine dinucleotide phosphate + hydrogenphosphate <-> 4-Phospho-L-aspartate + proton + Nicotinamide adenine dinucleotide phosphate - reduced | cytosol | 1.2.1.11 | 868168.3.2754_2.peg or 868168.3.4096_2.peg | -
choline dehydrogenase | Choline + Nicotinamide adenine dinucleotide -> betaine aldehyde + proton + Nicotinamide adenine dinucleotide - reduced | cytosol | 1.1.1.-, 1.1.1.1 | BC04_RS21755 or (BC04_RS21690 or WP_000737352.1 or BC04_RS16220 or BC04_RS04760 or BC04_RS00955 or WP_001385012.1 or BC04_RS27545 or BC04_RS17305 or WP_000855625.1) | -
betaine-aldehyde dehydrogenase | betaine aldehyde + Water + Nicotinamide adenine dinucleotide -> glycine betaine + 2 proton + Nicotinamide adenine dinucleotide - reduced | cytosol | 1.2.1.8 | BC04_RS21750 | -
betaine-aldehyde dehydrogenase | betaine aldehyde + Water + Nicotinamide adenine dinucleotide phosphate -> glycine betaine + 2 proton + Nicotinamide adenine dinucleotide phosphate - reduced | cytosol | 1.2.1.8 | BC04_RS21750 | -
homoserine dehydrogenase (NADH) | L-homoserine + Nicotinamide adenine dinucleotide <-> L-Aspartate 4-semialdehyde + proton + Nicotinamide adenine dinucleotide - reduced | cytosol | 1.1.1.3 | 868168.3.178_1.peg or 868168.3.4720_1.peg | -
homoserine dehydrogenase (NADPH) | L-homoserine + Nicotinamide adenine dinucleotide phosphate <-> L-Aspartate 4-semialdehyde + proton + Nicotinamide adenine dinucleotide phosphate - reduced | cytosol | 1.1.1.3 | 868168.3.178.peg or 868168.3.4720.peg | -
homoserine kinase | ATP + L-homoserine -> ADP + proton + O-phosphonato-L-homoserine(2-) | cytosol | 2.7.1.39 | 868168.3.179_6.peg | -
Threonine Synthase | Water + O-phosphonato-L-homoserine(2-) -> hydrogenphosphate + L-threonine | cytosol | 4.2.3.1 | 868168.3.180.peg | -
Threonine aldolase | L-threonine -> Acetaldehyde + Glycine | cytosol | - | 868168.3.1084.peg | -
glycine-cleavage complex | Glycine + proton + Lipoylprotein -> S-Aminomethyldihydrolipoylprotein + Carbon dioxide | cytosol | 1.4.4.2 | BC04_RS08235 | -
glycine cleavage complex | S-Aminomethyldihydrolipoylprotein + 5,6,7,8-Tetrahydrofolate -> Dihydrolipolprotein + 5,10-Methylenetetrahydrofolate + Ammonium | cytosol | 2.1.2.10 | (BC04_RS08230 and BC04_RS08225) or (WP_001028614.1 or BC04_RS10970) | -
glycine-cleavage complex | Dihydrolipolprotein + Nicotinamide adenine dinucleotide -> proton + Lipoylprotein + Nicotinamide adenine dinucleotide - reduced | cytosol | 1.8.1.4 | BC04_RS22910 or (BC04_RS08235 and BC04_RS08230) or (BC04_RS08230 and unknown genes | -
Glycine Hydroxymethyltransferase, Reversible | L-serine + 5,6,7,8-Tetrahydrofolate <-> Glycine + Water + 5,10-Methylenetetrahydrofolate | cytosol | 2.1.2.1 | 868168.3.2975.peg | -
glycine C-acetyltransferase | Acetyl-CoA + Glycine <-> L-2-amino-3-oxobutanoic acid + Coenzyme A | cytosol | 2.3.1.29 | 868168.3.3630_5.peg or 868168.3.4295_4.peg | -
L-threonine dehydrogenase | Nicotinamide adenine dinucleotide + L-threonine -> L-2-amino-3-oxobutanoic acid + proton + Nicotinamide adenine dinucleotide - reduced | cytosol | 1.1.1.103 | 868168.3.4294.peg | -
L-Threonine Deaminase | L-threonine -> 2-Oxobutanoate + Ammonium | cytosol | 4.3.1.19 | 868168.3.3780_2.peg or 868168.3.4545_3.peg | -
O-carbamoyl-L-serine ammonia-lyase (decarboxylating; pyruvate-forming) | Water + proton + O-Carbamoyl-L-serine <-> Carbon dioxide + 2 Ammonium + Pyruvate | cytosol | - | WP_000624290.1 or WP_000626410.1 | -
Phosphoserine Transaminase | 3-phosphonatooxypyruvate(3-) + L-glutamate -> 2-Oxoglutarate + O-Phospho-L-serine | cytosol | 2.6.1.52 | 868168.3.1123_2.peg | -
Phosphoserine Phosphatase (L-Serine) | Water + O-Phospho-L-serine -> hydrogenphosphate + L-serine | cytosol | 3.1.3.3 | 868168.3.162_4.peg | -
d_Serine deaminase | D-serine -> Ammonium + Pyruvate | cytosol | 4.3.1.18 | BC04_RS11570 or WP_000426427.1 | -

Subsystem: Glycine, serine, alanine, and threonine metabolism